Pantothenate and CoA biosynthesis in Pseudomonas fragi
Subsystem of KBase model GCF_001543265.1, a genome-scale metabolic model of Pseudomonas fragi. It holds 12 reactions and 9 genes.
The model file names no subsystems; reactions are grouped by the subsystem or pathway that their identifiers have in BiGG, VMH, KEGG or MetaCyc, so a group may be only a fragment of its pathway.

1. ATP:pantothenate 4'-phosphotransferase, EC 2.7.1.33
   ATP + PAN <-> ADP + H+ + 4-phosphopantothenate  (cytosol)
   Genes: AV641_RS02445

2. (R)-4'-Phosphopantothenate:L-cysteine ligase, EC 6.3.2.5
   CTP + L-Cysteine + 4-phosphopantothenate -> PPi + CMP + 2 H+ + (R)-4'-Phosphopantothenoyl-L-cysteine  (cytosol)
   Genes: AV641_RS00480

3. N-[(R)-4'-Phosphopantothenoyl]-L-cysteine carboxy-lyase, EC 4.1.1.36
   H+ + (R)-4'-Phosphopantothenoyl-L-cysteine -> CO2 + Phosphopantetheine  (cytosol)
   Genes: AV641_RS00480

4. ATP:pantetheine-4'-phosphate adenylyltransferase, EC 2.7.7.3
   ATP + Phosphopantetheine <-> PPi + Dephospho-CoA  (cytosol)
   Genes: AV641_RS01290

5. ATP:dephospho-CoA 3'-phosphotransferase, EC 2.7.1.24
   ATP + Dephospho-CoA -> ADP + CoA + H+  (cytosol)
   Genes: AV641_RS03755

6. (R)-4'-Phosphopantothenate:L-cysteine ligase, EC 6.3.2.5, 6.3.2.51
   ATP + L-Cysteine + 4-phosphopantothenate -> PPi + AMP + 2 H+ + (R)-4'-Phosphopantothenoyl-L-cysteine  (cytosol)
   Genes: AV641_RS00480

7. (R)-Pantoate:NADP+ 2-oxidoreductase, EC 1.1.1.169
   NADP + Pantoate <-> NADPH + H+ + 2-Dehydropantoate  (cytosol)
   Genes: AV641_RS16685

8. 5,10-Methylenetetrahydrofolate:3-methyl-2-oxobutanoate hydroxymethyltransferase, EC 2.1.2.11
   H2O + 3-Methyl-2-oxobutanoate + 5-10-Methylenetetrahydrofolate <-> Tetrahydrofolate + 2-Dehydropantoate  (cytosol)
   Genes: AV641_RS19475

9. 2,3-Dihydroxy-3-methylbutanoate:NADP+ oxidoreductase (isomerizing), EC 1.1.1.86
   NADPH + H+ + ALCTT -> NADP + 2,3-Dihydroxy-isovalerate  (cytosol)

10. 2,3-Dihydroxy-3-methylbutanoate hydro-lyase, EC 4.2.1.9
   2,3-Dihydroxy-isovalerate -> H2O + 3-Methyl-2-oxobutanoate  (cytosol)
   Genes: AV641_RS01260

11. [Acyl-carrier-protein] 4'-pantetheine-phosphohydrolase, EC 3.1.4.14
   H2O + ACP -> 2 H+ + Phosphopantetheine + apo-ACP  (cytosol)
   Genes: AV641_RS17770

12. CoA:apo-[acyl-carrier-protein] pantetheinephosphotransferase, EC 2.7.8.-, 2.7.8.7
   CoA + apo-ACP <-> Adenosine 3-5-bisphosphate + ACP  (cytosol)
   Genes: AV641_RS05955

Genes: AV641_RS00480, AV641_RS01260, AV641_RS03755, AV641_RS01290, AV641_RS17770, AV641_RS05955, AV641_RS02445, AV641_RS16685, AV641_RS19475